One subsystem of 2014_05_30_model (marichards/methanococcus), a genome-scale metabolic model of an organism or community that the file does not name: 44 reactions and 33 genes.
The model file names no subsystems; reactions are grouped by the subsystem or pathway that their identifiers have in BiGG, VMH, KEGG or MetaCyc, so a group may be only a fragment of its pathway.

1. Orthophosphate-ABC transport, EC 3.6.3.27, 3.A.1.7.-, 7.3.2.1
   H2O [cytosol] + ATP [cytosol] + Phosphate [extracellular space] -> H [cytosol] + 2 Phosphate [cytosol] + ADP [cytosol]
   Genes: mmp1098 and (mmp345 or mmp1095) and mmp1097 and mmp1096

2. potassium transport out via proton antiport, EC 2.A.37.-.-
   H [extracellular space] + K [cytosol] <-> H [cytosol] + K [extracellular space]
   Genes: mmp1430 or mmp1599

3. Nitrate-ABC transport, EC 3.6.3.26, 7.3.2.e
   H2O [cytosol] + ATP [cytosol] + Nitrate [extracellular space] -> H [cytosol] + Phosphate [cytosol] + ADP [cytosol] + Nitrate [cytosol]
   Genes: mmp1260

4. Na+:proline symport
   Na [extracellular space] + L-Proline [extracellular space] <-> Na [cytosol] + L-Proline [cytosol]
   Genes: (mmp01700 or mmp0220) or mmp0221

5. PIt8, EC 2.A.58.-.-
   Phosphate [extracellular space] + 3 Na [extracellular space] <-> Phosphate [cytosol] + 3 Na [cytosol]
   Genes: mmp0666

6. Proton sodium antiport
   H [cytosol] + Na [extracellular space] <-> H [extracellular space] + Na [cytosol]
   Genes: mmp0864 or ((mmp0679 or mmp0587 or mmp0707)) or (mmp0679 or mmp0587 or mmp0707)

7. L-Proline-ABC transport, EC 3.6.3.22
   H2O [cytosol] + ATP [cytosol] + L-Proline [extracellular space] -> H [cytosol] + Phosphate [cytosol] + ADP [cytosol] + L-Proline [cytosol]
   Genes: mmp0868 or mmp0866

8. Taurine-ABC transport, EC 3.6.3.36, 3.A.1.17.-
   H2O [cytosol] + ATP [cytosol] + Taurine [extracellular space] -> H [cytosol] + Phosphate [cytosol] + ADP [cytosol] + Taurine [cytosol]
   Genes: mmp1260

9. L-Glutamine-ABC transport, EC 3.6.3.21, 7.4.2.1
   H2O [cytosol] + ATP [cytosol] + L-Glutamine [extracellular space] -> H [cytosol] + Phosphate [cytosol] + ADP [cytosol] + L-Glutamine [cytosol]
   Genes: mmp1224

10. Betaine-ABC transport, EC 3.A.1.12.-
   H2O [cytosol] + ATP [cytosol] + BET [extracellular space] -> H [cytosol] + Phosphate [cytosol] + ADP [cytosol] + BET [cytosol]
   Genes: mmp0868 or mmp0866

11. Hypoxanthine ion-coupled transport
   H [extracellular space] + HYXN [extracellular space] <-> H [cytosol] + HYXN [cytosol]
   Genes: mmp0689

12. iron (II) transport via ABC system
   H2O [cytosol] + ATP [cytosol] + Fe2 [extracellular space] -> H [cytosol] + Phosphate [cytosol] + ADP [cytosol] + Fe2 [cytosol]
   Genes: mmp0630

13. chlorideion transport out via diffusion
   Cl- [extracellular space] <-> Cl- [cytosol]

14. formate transport in via proton symport
   H [extracellular space] + Formate [extracellular space] <-> H [cytosol] + Formate [cytosol]
   Genes: mmp1301

15. cytosine transport in via proton symport
   H [extracellular space] + Cytosine [extracellular space] <-> H [cytosol] + Cytosine [cytosol]
   Genes: mmp0789

16. sulfate transport in via proton symport, EC 2.A.53.-.-
   H [extracellular space] + Sulfate [extracellular space] <-> H [cytosol] + Sulfate [cytosol]
   Genes: mmp0529 or mmp0663

17. Uracil ion-coupled transport, EC 2.A.40.-.-
   H [extracellular space] + Uracil [extracellular space] <-> H [cytosol] + Uracil [cytosol]
   Genes: mmp0681

18. cobalt transport in/out via permease (no H+)
   Co2 [cytosol] <-> Co2 [extracellular space]
   Genes: mmp711 or mmp1108

19. Thiamin-ABC transport, EC 7.6.2.p
   H2O [cytosol] + ATP [cytosol] + Thiamin [extracellular space] -> H [cytosol] + Phosphate [cytosol] + ADP [cytosol] + Thiamin [cytosol]
   Genes: mmp110 or mmp1518

20. Urea transport via facilitate diffusion
   Urea [extracellular space] <-> Urea [cytosol]

21. Fe3+-ABC transport, EC 3.6.3.30, 7.2.2.e
   H2O [cytosol] + ATP [cytosol] + fe3 [extracellular space] -> H [cytosol] + Phosphate [cytosol] + ADP [cytosol] + fe3 [cytosol]

22. H2Ot5
   H2O [cytosol] -> H2O [extracellular space]

23. CO2 transport via diffusion
   CO2 [extracellular space] <-> CO2 [cytosol]

24. O2 transport via diffusion
   O2 [extracellular space] <-> O2 [cytosol]

25. zinc transport out via ABC system, EC 3.6.3.5, 7.2.2.j
   H [cytosol] + Phosphate [cytosol] + ADP [cytosol] + Zn2 [extracellular space] -> H2O [cytosol] + ATP [cytosol] + Zn2 [cytosol]

26. Fatty acid permease
   ddca [extracellular space] -> ddca [cytosol]

27. NMN permease
   Nicotinamide_ribonucleotide [extracellular space] -> Nicotinamide_ribonucleotide [cytosol]

28. FOLt
   H [extracellular space] + Folate [extracellular space] -> H [cytosol] + Folate [cytosol]

29. Copper transport via ABC system
   H2O [cytosol] + ATP [cytosol] + Cu2 [extracellular space] -> H [cytosol] + Phosphate [cytosol] + ADP [cytosol] + Cu2 [cytosol]
   Genes: mmp1165

30. spermine irreversible uniport
   Spermine [extracellular space] -> Spermine [cytosol]

31. manganese transport in via proton symport, EC 2.A.55.-.-
   H [extracellular space] + Mn2 [extracellular space] -> H [cytosol] + Mn2 [cytosol]

32. calcium efflux  via ABC system, EC 3.6.3.-, 3.6.3.8, 7.2.2.h
   H [cytosol] + Phosphate [cytosol] + ADP [cytosol] + Ca2 [extracellular space] -> H2O [cytosol] + ATP [cytosol] + Ca2 [cytosol]

33. Dephospho-CoA transporter
   2 H [extracellular space] + Dephospho-CoA [extracellular space] -> 2 H [cytosol] + Dephospho-CoA [cytosol]

34. Octadecenoate (n-C18:1) transport in via uniport
   octadecenoate [extracellular space] -> octadecenoate [cytosol]

35. Menaquinone transport
   Menaquinone_7 [extracellular space] -> Menaquinone_7 [cytosol]

36. Cobinamide transport via ABC system, EC 7.6.2.g
   H2O [cytosol] + ATP [cytosol] + Cobinamide [extracellular space] -> H [cytosol] + Phosphate [cytosol] + ADP [cytosol] + Cobinamide [cytosol]

37. Octadecanoate transport via proton symport
   H [extracellular space] + Octadecanoate (n-C18:0) [extracellular space] -> H [cytosol] + Octadecanoate (n-C18:0) [cytosol]

38. oxidized glutathione irreversible uniport
   Oxidized_glutathione [extracellular space] -> Oxidized_glutathione [cytosol]

39. Tetradecanoate transport via proton symport
   H [extracellular space] + Myristic_acid [extracellular space] -> H [cytosol] + Myristic_acid [cytosol]

40. Ammonia transport via diffusion
   NH3 [extracellular space] -> NH3 [cytosol]
   Genes: mmp0068 and mmp0065

41. Eha
   Oxidizedferredoxin [cytosol] + 2 Na [extracellular space] + H2 [cytosol] -> 2 H [cytosol] + Reducedferredoxin [cytosol] + 2 Na [cytosol]

42. Acetate transport
   Acetate [extracellular space] <-> Acetate [cytosol]

43. magnesium transport in/out via permease (no H+), EC 1.A.35.-.-
   Mg [cytosol] <-> Mg [extracellular space]
   Genes: mmp711 or mmp1108

44. magnesium transport via ABC system, EC 3.6.3.2, 7.2.2.m
   H2O [cytosol] + Mg [extracellular space] + ATP [cytosol] -> H [cytosol] + Mg [cytosol] + Phosphate [cytosol] + ADP [cytosol]

Subsystem: Transport